Transport in Methylomonas koyamae
Subsystem of mko_3212model (xinlia/BuildGEM), a genome-scale metabolic model of Methylomonas koyamae. It holds 6 reactions.
The model file names no subsystems; reactions are grouped by the subsystem or pathway that their identifiers have in BiGG, VMH, KEGG or MetaCyc, so a group may be only a fragment of its pathway.

1. Methane transport betweent e and p via diffusion (CH4tep)
   Methane [extracellular space] <=> Methane [periplasm]

2. O2 transport betweent e and p via diffusion (O2tep)
   O2 [extracellular space] <=> O2 [periplasm]

3. O2 transport betweent p and c via diffusion (O2tpc)
   O2 [periplasm] <=> O2 [cytosol]

4. Methanol transport betweent c and p via diffusion (MEOHtcp)
   Methanol [cytosol] <=> Methanol [periplasm]

5. Methanol transport betweent p and e via diffusion (MEOHtpe)
   Methanol [periplasm] <=> Methanol [extracellular space]

6. Formaldehyde transport betweent p and c via diffusion (FALDtpc)
   Formaldehyde [periplasm] <=> Formaldehyde [cytosol]